Alternate Carbon Metabolism in Terrisporobacter glycolicus ATCC 14880 DSM 1288
Subsystem of EMBL GEMs Terrisporobacter glycolicus ATCC 14880 DSM 1288, a genome-scale metabolic model of Terrisporobacter glycolicus ATCC 14880 DSM 1288. It holds 71 reactions and 67 genes.
The model file names no subsystems; reactions are grouped by the subsystem or pathway that their identifiers have in BiGG, VMH, KEGG or MetaCyc, so a group may be only a fragment of its pathway.

reaction | equation | compartment | EC | gene rule | PMID
12PPDt: S-Propane-1,2-diol facilitated transport | (S)-Propane-1,2-diol [extracellular space] <=> (S)-Propane-1,2-diol [cytosol] | several | - | - | -
LCARS: Lacaldehyde reductase (S-propane-1,2-diol forming) | H+ + L-Lactaldehyde + Nicotinamide adenine dinucleotide - reduced <=> (S)-Propane-1,2-diol + Nicotinamide adenine dinucleotide | cytosol | 1.1.1.77 | WP_018589509.1 | -
ACNML: N-Acetylneuraminate lyase | N-Acetylneuraminate => N-Acetyl-D-mannosamine + Pyruvate | cytosol | 4.1.3.3 | WP_018589393.1 | -
AMANK: N-acetyl-D-mannosamine kinase | N-Acetyl-D-mannosamine + ATP => N-Acetyl-D-mannosamine 6-phosphate + ADP + H+ | cytosol | 2.7.1.60 | WP_026255177.1 | -
AMANAPEr: N-acetylmannosamine 6-phosphate epimerase | N-Acetyl-D-mannosamine 6-phosphate <=> N-Acetyl-D-glucosamine 6-phosphate | cytosol | 5.1.3.9 | WP_018589392.1 | -
AGDC: N-acetylglucosamine-6-phosphate deacetylase | N-Acetyl-D-glucosamine 6-phosphate + H2O => Acetate + D-Glucosamine 6-phosphate | cytosol | 3.5.1.25 | WP_018589399.1 | -
G6PDA: Glucosamine-6-phosphate deaminase | D-Glucosamine 6-phosphate + H2O => D-Fructose 6-phosphate + Ammonium | cytosol | 3.5.99.6 | WP_018589398.1 | -
F6PP: D-fructose 6-phosphate phosphatase | D-Fructose 6-phosphate + H2O => D-Fructose + Phosphate | cytosol | - | WP_018592013.1 | -
XYLI2: Xylose isomerase | D-Glucose <=> D-Fructose | cytosol | 5.3.1.5 | WP_018591606.1 | -
ALCD19: Alcohol dehydrogenase (glycerol) | D-Glyceraldehyde + H+ + Nicotinamide adenine dinucleotide - reduced <=> Glycerol + Nicotinamide adenine dinucleotide | cytosol | 1.1.1.72 | WP_018592523.1 | -
GLYCDx: Glycerol dehydrogenase | Glycerol + Nicotinamide adenine dinucleotide => Dihydroxyacetone + H+ + Nicotinamide adenine dinucleotide - reduced | cytosol | 1.1.1.6 | WP_018591137.1 | -
GLYK: Glycerol kinase | ATP + Glycerol => ADP + Glycerol 3-phosphate + H+ | cytosol | 2.7.1.30 | WP_018590169.1 or WP_018592342.1 | -
G3PD2: Glycerol-3-phosphate dehydrogenase (NADP) | Glycerol 3-phosphate + Nicotinamide adenine dinucleotide phosphate <=> Dihydroxyacetone phosphate + H+ + Nicotinamide adenine dinucleotide phosphate - reduced | cytosol | 1.1.1.94 | WP_018589836.1 | -
TGBPA: Tagatose-bisphosphate aldolase | D-Tagatose 1,6-biphosphate <=> Dihydroxyacetone phosphate + Glyceraldehyde 3-phosphate | cytosol | 4.1.2.40 | - | -
G3PT: Glycerol-3-phosphatase | Glycerol 3-phosphate + H2O => Glycerol + Phosphate | cytosol | 3.1.3.21 | WP_018592013.1 | -
ALCD4: Alcohol dehydrogenase (butanol) | Nicotinamide adenine dinucleotide + Butanol <=> Butanal + H+ + Nicotinamide adenine dinucleotide - reduced | cytosol | 1.1.1, 1.1.1.- | WP_018591907.1 or WP_018592523.1 | -
ARABDI: L-fucose isomerase | D Arabinose <=> D-Ribulose | cytosol | 5.3.1.3 | WP_018590998.1 | -
ARGDr: Arginine deiminase | L-Arginine + H2O => L-Citrulline + Ammonium | cytosol | 3.5.3.6 | WP_018592390.1 | -
CDGUNPD: 3,5-cyclic-nucleotide phosphodiesterase | H2O + Cyclic diguanosine monophosphate => H+ + 5-Phosphoguanylyl(3->5)guanosine | cytosol | - | WP_018589266.1 or WP_018589926.1 or WP_018590655.1 or WP_018591368.1 or WP_018591496.1 or WP_018592347.1 or WP_018592724.1 | -
CYTDH: Cytidine hydrolase | Cytidine + H2O => Cytosine + D-Ribose | cytosol | 3.2.2.8 | WP_018592646.1 | -
RBK: Ribokinase | ATP + D-Ribose => ADP + H+ + Alpha-D-Ribose 5-phosphate | cytosol | 2.7.1.15 | WP_018589951.1 | -
PPM: Phosphopentomutase | Alpha-D-Ribose 1-phosphate <=> Alpha-D-Ribose 5-phosphate | cytosol | 5.4.2, 5.4.2.2, 5.4.2.7 | WP_018589295.1 or WP_018589748.1 | -
R5PP: Ribose 5-phosphate phosphatase | H2O + Alpha-D-Ribose 5-phosphate => Phosphate + D-Ribose | cytosol | - | WP_018592013.1 | -
DRBK: Deoxyribokinase | ATP + Deoxyribose => 2-Deoxy-D-ribose 5-phosphate + ADP + H+ | cytosol | 2.7.1.15 | WP_018589951.1 | -
DRPA: Deoxyribose-phosphate aldolase | 2-Deoxy-D-ribose 5-phosphate => Acetaldehyde + Glyceraldehyde 3-phosphate | cytosol | 4.1.2.4 | WP_018589185.1 or WP_018589294.1 | -
PPM2: Phosphopentomutase 2 (deoxyribose) | 2-Deoxy-D-ribose 1-phosphate <=> 2-Deoxy-D-ribose 5-phosphate | cytosol | 5.4.2.7 | WP_018589295.1 or WP_018589748.1 | -
FFSD: Beta-fructofuranosidase | H2O + Sucrose 6-phosphate => D-Fructose + D-Glucose 6-phosphate | cytosol | 3.2.1.26 | WP_018591910.1 | -
PGMT: Phosphoglucomutase | D-Glucose 1-phosphate <=> D-Glucose 6-phosphate | cytosol | 5.4.2.5 | WP_018590611.1 or WP_018590931.1 or WP_018591749.1 or WP_018591861.1 | -
FORCT: Formyl-CoA Transferase | Formyl-CoA + Oxalate <=> Formate + Oxalyl-CoA | cytosol | 2.8.3.16 | WP_018591741.1 | -
FRUK: Fructose-1-phosphate kinase | ATP + D-Fructose 1-phosphate => ADP + D-Fructose 1,6-bisphosphate + H+ | cytosol | 2.7.1.56 | WP_018589390.1 | -
GALS3: A-galactosidase (melibiose) | H2O + Melibiose => D-Galactose + D-Glucose | cytosol | 3.2.1.22 | WP_018592207.1 | -
GALKr: Galactokinase | ATP + D-Galactose <=> ADP + Alpha-D-Galactose 1-phosphate + H+ | cytosol | 2.7.1.6 | WP_018590330.1 | -
UGLT: UDPglucose--hexose-1-phosphate uridylyltransferase | Alpha-D-Galactose 1-phosphate + UDPglucose <=> D-Glucose 1-phosphate + UDPgalactose | cytosol | 2.7.7.12 | - | -
MLTP1: Maltodextrin phosphorylase (maltopentaose) | Maltopentaose + Phosphate <=> D-Glucose 1-phosphate + Maltotetraose | cytosol | 2.4.1.1 | WP_018590921.1 | -
MLTP2: Maltodextrin phosphorylase (maltohexaose) | Maltohexaose + Phosphate <=> D-Glucose 1-phosphate + Maltopentaose | cytosol | 2.4.1.1 | WP_018590921.1 | -
MLTP3: Maltodextrin phosphorylase (maltoheptaose) | Maltoheptaose + Phosphate <=> D-Glucose 1-phosphate + Maltohexaose | cytosol | 2.4.1.1 | WP_018590921.1 | -
AMALT4: Amylomaltase (maltohexaose) | Maltose + Maltohexaose => D-Glucose + Maltoheptaose | cytosol | 2.4.1.25 | WP_018590917.1 | -
MLTG5: Maltodextrin glucosidase (maltoheptaose) | H2O + Maltoheptaose => D-Glucose + Maltohexaose | cytosol | 3.2.1.20 | WP_018592207.1 | -
MLTG4: Maltodextrin glucosidase (maltohexaose) | H2O + Maltohexaose => D-Glucose + Maltopentaose | cytosol | 3.2.1.20 | WP_018592207.1 | -
AMALT3: Amylomaltase (maltopentaose) | Maltose + Maltopentaose => D-Glucose + Maltohexaose | cytosol | 2.4.1.25 | WP_018590917.1 | -
MLTG3: Maltodextrin glucosidase (maltopentaose) | H2O + Maltopentaose => D-Glucose + Maltotetraose | cytosol | 3.2.1.74 | WP_018592207.1 | -
AMALT2: Amylomaltase (maltotetraose) | Maltose + Maltotetraose => D-Glucose + Maltopentaose | cytosol | 2.4.1.25 | WP_018590917.1 | -
MLTG2: Maltodextrin glucosidase (maltotetraose) | H2O + Maltotetraose => D-Glucose + Maltotriose | cytosol | - | WP_018592207.1 | -
AMALT1: Amylomaltase (maltotriose) | Maltose + Maltotriose => D-Glucose + Maltotetraose | cytosol | 2.4.1.25 | WP_018590917.1 | -
MLTG1: Maltodextrin glucosidase (maltotriose) | H2O + Maltotriose => D-Glucose + Maltose | cytosol | 3.2.1.20 | WP_018592207.1 | -
UDPG4E: UDPglucose 4-epimerase | UDPglucose <=> UDPgalactose | cytosol | 5.1.3.2 | WP_018589091.1 or WP_018589104.1 or WP_018591684.1 | -
GLTPD: Galactitol-1-phosphate dehydrogenase | Galactitol 1-phosphate + Nicotinamide adenine dinucleotide <=> H+ + Nicotinamide adenine dinucleotide - reduced + D-Tagatose 6-phosphate | cytosol | 1.1.1.251, 1.1.1. | WP_026255131.1 | -
PFK_2: Phosphofructokinase | ATP + D-Tagatose 6-phosphate => ADP + H+ + D-Tagatose 1,6-biphosphate | cytosol | 2.7.1.56 | WP_018591413.1 or WP_018591870.1 | -
HPYRRx: Hydroxypyruvate reductase (NADH) | H+ + Hydroxypyruvate + Nicotinamide adenine dinucleotide - reduced => (R)-Glycerate + Nicotinamide adenine dinucleotide | cytosol | 1.1.1.81 | WP_018589515.1 | -
INOSR: Ketoinositol reductase | Myo-Inositol + Nicotinamide adenine dinucleotide phosphate <=> H+ + Nicotinamide adenine dinucleotide phosphate - reduced + 2-Inosose | cytosol | - | - | -
OBTFL: 2-Oxobutanoate formate lyase | 2-Oxobutanoate + Coenzyme A => Formate + Propanoyl-CoA | cytosol | 2.3.1.54 | (WP_018590484.1 and WP_027627000.1) or (WP_018591761.1 and WP_018592663.1) or (WP_018592091.1 and WP_018592092.1) | -
POR3b: Pyruvate synthase | 2-Oxobutanoate + Coenzyme A + Ferredoxin (oxidized form 4:2) <=> CO2 + H+ + Propanoyl-CoA + Ferredoxin (reduced form 4:2) | cytosol | - | WP_018589063.1 and WP_018590928.1 and WP_018590929.1 and WP_018590930.1 | -
VOR1b: 4-methyl-2-oxopentaoate dehydrogenase (ferredoxin) | 4-Methyl-2-oxopentanoate + Coenzyme A + Ferredoxin (oxidized form 4:2) <=> CO2 + H+ + Isovaleryl-CoA + Ferredoxin (reduced form 4:2) | cytosol | - | WP_018589063.1 and WP_018590928.1 and WP_018590929.1 and WP_018590930.1 | -
VOR2b: 3-methyl-2-oxobutanoate dehydrogenase (ferredoxin) | 3-Methyl-2-oxobutanoate + Coenzyme A + Ferredoxin (oxidized form 4:2) <=> CO2 + H+ + Isobutyryl-CoA + Ferredoxin (reduced form 4:2) | cytosol | - | WP_018589063.1 and WP_018590928.1 and WP_018590929.1 and WP_018590930.1 | -
VOR3b: 3-methyl-2-oxopentanoate dehydrogenase (ferredoxin) | (S)-3-Methyl-2-oxopentanoate + Coenzyme A + Ferredoxin (oxidized form 4:2) <=> CO2 + H+ + 2-Methylbutanoyl-CoA + Ferredoxin (reduced form 4:2) | cytosol | - | WP_018589063.1 and WP_018590928.1 and WP_018590929.1 and WP_018590930.1 | -
PPCSCT: Propanoyl-CoA: succinate CoA-transferase | Propanoyl-CoA + Succinate => Propionate (n-C3:0) + Succinyl-CoA | cytosol | 2.8.3.1 | WP_018592371.1 | -
ACCOAL: Acetate-CoA ligase (ADP-forming) | ATP + Coenzyme A + Propionate (n-C3:0) => ADP + Phosphate + Propanoyl-CoA | cytosol | 6.2.1.13 | - | -
PTA2: Phosphate acetyltransferase | Phosphate + Propanoyl-CoA => Coenzyme A + Propanoyl phosphate | cytosol | 2.3.1.8 | - | -
PPAKr: Propionate kinase | ADP + Propanoyl phosphate <=> ATP + Propionate (n-C3:0) | cytosol | 2.7.2.15 | WP_018589783.1 | -
MMM2: Methylmalonyl-CoA mutase | Succinyl-CoA => (R)-Methylmalonyl-CoA | cytosol | 5.4.99.2 | WP_018592369.1 and WP_018592370.1 | -
MME: Methylmalonyl-CoA epimerase | (R)-Methylmalonyl-CoA <=> (S)-Methylmalonyl-CoA | cytosol | 5.1.99.1 | WP_018592367.1 | -
MMCD: Methylmalonyl-CoA decarboxylase | H+ + (S)-Methylmalonyl-CoA => CO2 + Propanoyl-CoA | cytosol | 4.1.1.9 | - | -
PACCOAL: Phenylacetate-CoA ligase | ATP + Coenzyme A + Phenylacetic acid => AMP + Phenylacetyl-CoA + Diphosphate | cytosol | 6.2.1.30 | WP_018589263.1 | -
PGLYCP: Phosphoglycolate phosphatase | 2-Phosphoglycolate + H2O => Glycolate + Phosphate | cytosol | 3.1.3.18 | WP_018590611.1 or WP_018591861.1 or WP_018592195.1 or WP_051082143.1 | -
PMANM: Phosphomannomutase | D-Mannose 1-phosphate <=> D-Mannose 6-phosphate | cytosol | 5.4.2.8 | WP_018592532.1 | -
MN6PP: Mannose 6-phosphate phosphatase | H2O + D-Mannose 6-phosphate => D-Mannose + Phosphate | cytosol | - | WP_018592013.1 | -
HEX4: Hexokinase (D-mannose:ATP) | ATP + D-Mannose => ADP + H+ + D-Mannose 6-phosphate | cytosol | 2.7.1.7 | - | -
SUCR: Sucrose hydrolyzing enzyme | H2O + Sucrose => D-Fructose + D-Glucose | cytosol | 3.2.1.48 | WP_018591910.1 | -
URIH: Uridine hydrolase | H2O + Uridine => D-Ribose + Uracil | cytosol | 3.2.2.3 | WP_018592646.1 | -
XYLI1: Xylose isomerase | D-Xylose <=> D-Xylulose | cytosol | 5.3.1.5 | WP_018591606.1 | -
XYLK: Xylulokinase | ATP + D-Xylulose => ADP + H+ + D-Xylulose 5-phosphate | cytosol | 2.7.1.17 | WP_018591605.1 | -